Organism: Campylobacter hyointestinalis subsp. hyointestinalis LMG 9260
Category: Metabolite Pathway / Metabolic
Propagated by homology from SMP0000778

## Description
Nitrogen and nitrogen cycle play an important role in biological process for many microorganisms as catalyzing different reactions. For example, nitrate reduction is used for conversion into ammonia and denitrification, where denitrification is an important cellular respiration process. Nitrogenase enzyme in prokaryotes can fix the atmospheric nitrogen by catalyzing nitrogen fixation (i.e. reduction of nitrogen to ammonia). Nitrate can be introduced into the cytoplasm through a nitrate:nitrite antiporter NarK or a nitrate/nitrite transporter NarU. Nitrate is then reduced by a nitrate reductase resulting in the release of water, an acceptor, and a nitrite. Nitrite can also be introduced into the cytoplasm through a nitrate:nitrite antiporter NarK. Nitrite can be reduced by an NADPH-dependent nitrite reductase resulting in water, NAD, and ammonia. Nitrite can interact with a hydrogen ion and ferrocytochrome c through a cytochrome c-552 ferricytochrome resulting in the release of ferricytochrome c, water, and ammonia. Another process by which ammonia is produced is by a reversible reaction of hydroxylamine with a reduced acceptor through a hydroxylamine reductase. This results in an acceptor, water, and ammonia. Water and carbon dioxide react through a carbonate dehydratase resulting in carbamic acid. This compound reacts spontaneously with hydrogen ion resulting in the release of carbon dioxide and ammonia. Carbon dioxide can interact with water through a carbonic anhydrase resulting in hydrogen carbonate. This compound interacts with cyanate and hydrogen ion through a cyanate hydratase resulting in a carbamic acid. Ammonia can be metabolized by reacting with L-glutamine and ATP-driven glutamine synthetase resulting in ADP, phosphate, and L-glutamine. The latter compound reacts with oxoglutaric acid and hydrogen ion through an NADPH-dependent glutamate synthase resulting in the release of NADP and L-glutamic acid. L-Glutamic acid reacts with water through an NADP-specific glutamate dehydrogenase resulting in the release of oxoglutaric acid, NADPH, hydrogen ion, and ammonia.

Pathway: Nitrogen Metabolism (SMP0385734)